One subsystem of AGORA 1.03 Clostridium symbiosum WAL-14673, a genome-scale metabolic model of Clostridium symbiosum WAL-14673: 24 reactions and 23 genes.

reaction | equation | compartment | EC | gene rule | PMID
(S)-2-methylbutanoyl-CoA:oxygen 2,3-oxidoreductase | 2 2-methylbutanoyl-CoA(4-) + O2 → 2 2-methylcrotonoyl-CoA(4-) + 2 H2O | cytosol | 1.3.99.2 | 742741.3.peg.3299 or 742741.3.peg.3312 or 742741.3.peg.3907 or 742741.3.peg.4437 or 742741.3.peg.855 | -
acyl-CoA dehydrogenase (Isobutiryl-CoA) | 2 isobutyryl-CoA(4-) + O2 → 2 2-Methylprop-2-enoyl-CoA + 2 H2O | cytosol | 1.3.99.2 | 742741.3.peg.3299 or 742741.3.peg.3312 or 742741.3.peg.3907 or 742741.3.peg.4437 or 742741.3.peg.855 | -
dihydroxy-acid dehydratase (2,3-dihydroxy-3-methylbutanoate) | (R)-2,3-Dihydroxy-3-methylbutanoate → 3-methyl-2-oxobutanoate + H2O | cytosol | 4.2.1.9 | 742741.3.peg.835 | -
3-methyl-2-oxobutanoate synthase | 3-Carboxy-3-hydroxy-4-methylpentanoate + CoA + H+ ⇌ 3-methyl-2-oxobutanoate + Acetyl-CoA + H2O | cytosol | - | 742741.3.peg.378 or 742741.3.peg.3892 | -
Valine Transaminase | 2-Oxoglutarate + L-valine ⇌ 3-methyl-2-oxobutanoate + L-glutamate(1-) | cytosol | 2.6.1.42, 2.6.1.6 | 742741.3.peg.3640 | -
Isoleucine Transaminase | 2-Oxoglutarate + L-isoleucine ⇌ 3-methyl-2-oxopentanoate + L-glutamate(1-) | cytosol | 2.6.1.42 | 742741.3.peg.3640 | -
Leucine Transaminase | 2-Oxoglutarate + L-leucine ⇌ 4-methyl-2-oxopentanoate + L-glutamate(1-) | cytosol | 2.6.1.42, 2.6.1.6, 2.6.1.67 | 742741.3.peg.3640 | -
3 hydroxyisobutyrate dehydrogenase | 3-hydroxy-2-methylpropanoate + NAD+ → 2-methyl-3-oxopropanoate + H+ + NADH | cytosol | - | 742741.3.peg.3300 or 742741.3.peg.972 | -
3-isopropylmalate dehydrogenase (EC 1.1.1.85) | 3-Carboxy-2-hydroxy-4-methylpentanoate + NAD+ ⇌ 3-Carboxy-4-methyl-2-oxopentanoate + H+ + NADH | cytosol | - | 742741.3.peg.834 | -
2-Oxo-4-methyl-3-carboxypentanoate decarboxylation | 3-Carboxy-4-methyl-2-oxopentanoate + H+ → 4-methyl-2-oxopentanoate + CO2 | cytosol | 1.1.1.85 | - | -
3-isopropylmalate dehydratase | 3-Carboxy-2-hydroxy-4-methylpentanoate ⇌ 2-Isopropylmaleate + H2O | cytosol | 4.2.1.33 | 742741.3.peg.1352 and 742741.3.peg.1353 | -
2-isopropylmalate hydratase | 2-Isopropylmaleate + H2O ⇌ 3-Carboxy-3-hydroxy-4-methylpentanoate | cytosol | 4.2.1.33 | 742741.3.peg.1352 and 742741.3.peg.1353 | -
ketol-acid reductoisomerase (2,3-dihydroxy-3-methylbutanoate) | (R)-2,3-Dihydroxy-3-methylbutanoate + NADP+ ⇌ (S)-2-Acetolactate + H+ + NADPH | cytosol | 1.1.1.383, 1.1.1.86 | 742741.3.peg.1361 | -
2-Acetolactate pyruvate-lyase (carboxylating) | (S)-2-Acetolactate + Thiamine diphosphate ⇌ Hydroxy ethyl Thiamin diphosphate + pyruvate | cytosol | 2.2.1.6 | (742741.3.peg.2376 and 742741.3.peg.2377) or (742741.3.peg.1362 and ((742741.3.peg.1708 and 742741.3.peg.1709) or 742741.3.peg.836)) | -
(S)-2-Aceto-2-hydroxybutanoate pyruvate-lyase (carboxylating) | 2-Oxobutanoate + Hydroxy ethyl Thiamin diphosphate ⇌ (S)-2-Aceto-2-hydroxybutanoate + Thiamine diphosphate | cytosol | - | (742741.3.peg.2376 and 742741.3.peg.2377) or (742741.3.peg.1362 and ((742741.3.peg.1708 and 742741.3.peg.1709) or 742741.3.peg.836)) | -
(S)-2-Aceto-2-hydroxybutanoate isomerase | (S)-2-Aceto-2-hydroxybutanoate ⇌ (R)-3-Hydroxy-3-methyl-2-oxopentanoate | cytosol | - | 742741.3.peg.1361 | -
(R)-2,3-Dihydroxy-3-methylpentanoate:NADP+ oxidoreductase | (R)-2,3-Dihydroxy-3-methylpentanoate + NADP+ ⇌ (R)-3-Hydroxy-3-methyl-2-oxopentanoate + H+ + NADPH | cytosol | - | 742741.3.peg.1361 | -
ketol-acid reductoisomerase (2-Acetolactate) | (S)-2-Aceto-2-hydroxybutanoate + H+ + NADPH ⇌ (R)-2,3-Dihydroxy-3-methylpentanoate + NADP+ | cytosol | 1.1.1.86 | 742741.3.peg.1361 | -
Dihydroxy-acid dehydratase (2,3-dihydroxy-3-methylpentanoate) | (R)-2,3-Dihydroxy-3-methylpentanoate → 3-methyl-2-oxopentanoate + H2O | cytosol | 4.2.1.9 | 742741.3.peg.835 | -
pyruvatethiamin diphosphate acetaldehydetransferase | H+ + pyruvate + Thiamine diphosphate → CO2 + Hydroxy ethyl Thiamin diphosphate | cytosol | - | (742741.3.peg.2376 and 742741.3.peg.2377) or (742741.3.peg.1362 and ((742741.3.peg.1708 and 742741.3.peg.1709) or 742741.3.peg.836)) | -
Lipoamide synthase | S-Acetyldihydrolipoamide + Thiamine diphosphate → Hydroxy ethyl Thiamin diphosphate + lipoamide | cytosol | - | - | -
(S)-2-Acetolactate isomerase | (S)-2-Acetolactate ⇌ 2-Oxo-3-hydroxyisovalerate | cytosol | - | 742741.3.peg.1361 | -
ketol-acid reductoisomerase (2,3-dihydroxy-3-methylbutanoate) | (R)-2,3-Dihydroxy-3-methylbutanoate + NADP+ ⇌ 2-Oxo-3-hydroxyisovalerate + H+ + NADPH | cytosol | - | 742741.3.peg.1361 | -
2-Methylacetyl-CoA thiolase | 2-methylacetoacetyl-CoA(4-) + CoA → Acetyl-CoA + Propanoyl-CoA | cytosol | 2.3.1.16, 2.3.1.9 | 742741.3.peg.3302 or 742741.3.peg.971 | -

Subsystem: Valine, leucine, and isoleucine metabolism